One subsystem of AGORA2 Escherichia coli BCE002 MS12, a genome-scale metabolic model of Escherichia coli BCE002 MS12, version 2.01: 16 reactions and 32 genes.

reaction | equation | compartment | EC | gene rule | PMID
ADP:alpha-D-aldose-1-phosphate adenylyltransferase | ADP + beta-L-Aldose 1-phosphate <=> ADP-aldose + hydrogenphosphate | cytosol | - | WP_001090345.1 | -
Amide hydrolase | Amide + Water <=> R total + Ammonium | cytosol | - | ECBCE002MS12_RS02435 or WP_001298964.1 | -
cyclic 2,3-diphosphoglycerate synthase | 2,3-bisphosphonato-D-glycerate(5-) + ATP + proton <=> ADP + Cyclic 2,3-bisphospho-D-glycerate + hydrogenphosphate | cytosol | - | ECBCE002MS12_RS08580 or WP_001219251.1 | -
D-Glyceraldehyde 3-phosphate phosphatase | L-arginine + Glyceraldehyde 3-phosphate <=> proton + L-N2-(2-Carboxyethyl)arginine + hydrogenphosphate | cytosol | - | WP_000357259.1 or ECBCE002MS12_RS06225 | -
Carboxylic Acid Dissociation | Carbon dioxide + Water <=> proton + Bicarbonate | cytosol | 4.2.1.1 | WP_001700362.1 or ECBCE002MS12_RS20345 or ECBCE002MS12_RS21530 or WP_000651599.1 | -
Peptidylproline Cis-Trans-Isomerase | Peptidylproline-(Omega=0) <=> Peptidylproline-(Omega=180) | cytosol | 5.2.1.8 | WP_000861334.1 or WP_000969368.1 | -
Aminoacyl-tRNA Aminoacylhydrolase | N-Substituted-Aminoacyl-tRNA + Water => N-Substituted-Amino-Acid + tRNA | cytosol | 3.1.1.29 | ECBCE002MS12_RS03120 | -
S-Adenosyl-L-Methionine:2- (3-Carboxy-3-Aminopropyl)-L-Histidine Methyltransferase | Peptide-2-[3-Carboxy-3-(Methylammonio)Propyl]-L-Histidine + S-Adenosyl-L-homocysteine + proton <=> Peptide-2-(3-Carboxy-3-Aminopropyl)-L-Histidine + S-Adenosyl-L-methionine | cytosol | 2.1.1.98 | WP_000068701.1 | -
alcohol:NAD+ oxidoreductase | 2-Hydroxymethylnaphthalene + Nicotinamide adenine dinucleotide <=> 2-Naphthaldehyde + proton + Nicotinamide adenine dinucleotide - reduced | cytosol | - | ECBCE002MS12_RS20405 or WP_000737334.1 or ECBCE002MS12_RS04725 or WP_001443420.1 or ECBCE002MS12_RS04270 or ECBCE002MS12_RS01105 or WP_001349988.1 or ECBCE002MS12_RS15875 | -
alcohol:NAD+ oxidoreductase | 1-Hydroxymethylnaphthalene + Nicotinamide adenine dinucleotide <=> 1-Naphthaldehyde + proton + Nicotinamide adenine dinucleotide - reduced | cytosol | - | ECBCE002MS12_RS04725 or WP_001443420.1 or ECBCE002MS12_RS04270 or ECBCE002MS12_RS20405 or WP_000737334.1 or ECBCE002MS12_RS15875 or WP_001349988.1 or ECBCE002MS12_RS01105 | -
Orthophosphoric-monoester phosphohydrolase (alkaline optimum) | Water + Phosphate monoester <=> proton + alcohol + hydrogenphosphate | cytosol | - | WP_000114234.1 or WP_001428498.1 | -
NAD+:peptide-diphthamide N-(ADP-D-ribosyl)transferase | Nicotinamide adenine dinucleotide + Peptide diphthamide <=> proton + Nicotinamide + Peptide N-(ADP-D-ribosyl)diphthamide | cytosol | - | WP_000477808.1 or ECBCE002MS12_RS00130 | -
primary_alcohol:NAD+ oxidoreductase | Primary alcohol + Nicotinamide adenine dinucleotide <=> Aldehyde + proton + Nicotinamide adenine dinucleotide - reduced | cytosol | - | ECBCE002MS12_RS01105 or WP_001349988.1 or ECBCE002MS12_RS15875 or ECBCE002MS12_RS20405 or WP_000737334.1 or WP_001443420.1 or ECBCE002MS12_RS04725 or ECBCE002MS12_RS04270 | -
[Acetyl-CoA carboxylase] phosphate phosphohydrolase | [Acetyl-CoA carboxylase] phosphate + Water <=> [Acetyl-CoA carboxylase] + proton + hydrogenphosphate | cytosol | - | WP_000482901.1 or WP_000057871.1 | -
Peroxidase (Multiple Substrates) | Hydrogen peroxide + methanol => formaldehyde + 2 Water | cytosol | 1.11.1.21, 1.11.1.6, 1.11.1.7 | (ECBCE002MS12_RS13570 or ECBCE002MS12_RS02505) or (ECBCE002MS12_RS02505 or WP_001199164.1) | -
Secondary_alcohol:NAD+ oxidoreductase | Secondary alcohol + Nicotinamide adenine dinucleotide <=> proton + Ketone + Nicotinamide adenine dinucleotide - reduced | cytosol | - | ECBCE002MS12_RS20405 or WP_000737334.1 or WP_001443420.1 or ECBCE002MS12_RS04725 or ECBCE002MS12_RS04270 or WP_001349988.1 or ECBCE002MS12_RS01105 or ECBCE002MS12_RS15875 | -

Subsystem: Miscellaneous